Metabolic pathways - Gluconobacter thailandicus (part 4 of 7)
KEGG pathway gti01100
Organism: Gluconobacter thailandicus (Prokaryotes > Bacteria > Alphaproteobacteria > Gluconobacter)
Genes are placed on KEGG's reference pathway by orthology. The organism may not use every step.

Heme biosynthesis, plants and bacteria, glutamate => heme (module M00121, partly present):
3. (S)-4-Amino-5-oxopentanoate <=> 5-Aminolevulinate. Reaction R02272. No gene is listed for this step.
4. 5-Aminolevulinate <=> Porphobilinogen. 2 5-Aminolevulinate <=> Porphobilinogen + 2 H2O (R00036, EC 4.2.1.24). Catalysed by porphobilinogen synthase: hemB (FXF46_14080).
5. Porphobilinogen <=> Hydroxymethylbilane. 4 Porphobilinogen + H2O <=> Hydroxymethylbilane + 4 Ammonia (R00084, EC 2.5.1.61). Catalysed by hydroxymethylbilane synthase: hemC (FXF46_09945).
6. Hydroxymethylbilane <=> Uroporphyrinogen III. Hydroxymethylbilane <=> Uroporphyrinogen III + H2O (R03165, EC 4.2.1.75). Catalysed by uroporphyrinogen-III synthase: FXF46_09950.
7. Uroporphyrinogen III <=> Coproporphyrinogen III. Uroporphyrinogen III <=> Coproporphyrinogen III + 4 CO2 (R03197, EC 4.1.1.37). Catalysed by uroporphyrinogen decarboxylase: FXF46_05550.
8. Coproporphyrinogen III <=> Protoporphyrinogen IX. Coproporphyrinogen III + Oxygen <=> Protoporphyrinogen IX + 2 CO2 + 2 H2O (R03220, EC 1.3.3.3). Catalysed by coproporphyrinogen III oxidase: hemF (FXF46_10035).
9. Protoporphyrinogen IX <=> Protoporphyrin. Protoporphyrinogen IX + 3 Acceptor <=> Protoporphyrin + 3 Reduced acceptor (R12605, EC 1.3.99.-). Catalysed by protoporphyrinogen IX oxidase: hemJ (FXF46_05540).
10. Protoporphyrin <=> Heme. Protoporphyrin + Fe2+ <=> Heme + 2 H+ (R00310, EC 4.98.1.1). Catalysed by protoporphyrin/coproporphyrin ferrochelatase: FXF46_04770.

C5 isoprenoid biosynthesis, non-mevalonate pathway (module M00096, partly present):
1. D-Glyceraldehyde 3-phosphate + Pyruvate <=> 1-Deoxy-D-xylulose 5-phosphate. Pyruvate + D-Glyceraldehyde 3-phosphate <=> 1-Deoxy-D-xylulose 5-phosphate + CO2 (R05636, EC 2.2.1.7). Catalysed by 1-deoxy-D-xylulose-5-phosphate synthase: FXF46_00855.
2. 1-Deoxy-D-xylulose 5-phosphate <=> 2-C-Methyl-D-erythritol 4-phosphate. 2-C-Methyl-D-erythritol 4-phosphate + NADP+ <=> 1-Deoxy-D-xylulose 5-phosphate + NADPH + H+ (R05688, EC 1.1.1.267). Catalysed by 1-deoxy-D-xylulose-5-phosphate reductoisomerase: FXF46_09245.
3. 2-C-Methyl-D-erythritol 4-phosphate <=> 4-(Cytidine 5'-diphospho)-2-C-methyl-D-erythritol. 2-C-Methyl-D-erythritol 4-phosphate + CTP <=> 4-(Cytidine 5'-diphospho)-2-C-methyl-D-erythritol + Diphosphate (R05633, EC 2.7.7.60). Catalysed by 2-C-methyl-D-erythritol 4-phosphate cytidylyltransferase / 2-C-methyl-D-erythritol 2,4-cyclodiphosphate synthase: ispF (FXF46_08705).
4. 4-(Cytidine 5'-diphospho)-2-C-methyl-D-erythritol <=> 2-Phospho-4-(cytidine 5'-diphospho)-2-C-methyl-D-erythritol. 4-(Cytidine 5'-diphospho)-2-C-methyl-D-erythritol + ATP <=> 2-Phospho-4-(cytidine 5'-diphospho)-2-C-methyl-D-erythritol + ADP (R05634, EC 2.7.1.148). Catalysed by 4-diphosphocytidyl-2-C-methyl-D-erythritol kinase: FXF46_08170.
5. 2-Phospho-4-(cytidine 5'-diphospho)-2-C-methyl-D-erythritol <=> 2-C-Methyl-D-erythritol 2,4-cyclodiphosphate. 2-Phospho-4-(cytidine 5'-diphospho)-2-C-methyl-D-erythritol <=> 2-C-Methyl-D-erythritol 2,4-cyclodiphosphate + CMP (R05637, EC 4.6.1.12). Catalysed by 2-C-methyl-D-erythritol 4-phosphate cytidylyltransferase / 2-C-methyl-D-erythritol 2,4-cyclodiphosphate synthase: ispF.
6. 2-C-Methyl-D-erythritol 2,4-cyclodiphosphate <=> 1-Hydroxy-2-methyl-2-butenyl 4-diphosphate. 2-C-Methyl-D-erythritol 2,4-cyclodiphosphate + 2 Reduced ferredoxin <=> 1-Hydroxy-2-methyl-2-butenyl 4-diphosphate + H2O + 2 Oxidized ferredoxin (R08689, EC 1.17.7.1). Catalysed by (E)-4-hydroxy-3-methylbut-2-enyl-diphosphate synthase: ispG (FXF46_15110). Alternatively: 1-Hydroxy-2-methyl-2-butenyl 4-diphosphate + H2O + Oxidized flavodoxin <=> 2-C-Methyl-D-erythritol 2,4-cyclodiphosphate + Reduced flavodoxin (R10859, EC 1.17.7.3). Catalysed by (E)-4-hydroxy-3-methylbut-2-enyl-diphosphate synthase: ispG.
7. 1-Hydroxy-2-methyl-2-butenyl 4-diphosphate <=> Isopentenyl diphosphate. 1-Hydroxy-2-methyl-2-butenyl 4-diphosphate + 2 Reduced ferredoxin + 2 H+ <=> Isopentenyl diphosphate + 2 Oxidized ferredoxin + H2O (R05884, EC 1.17.7.4). Catalysed by 4-hydroxy-3-methylbut-2-en-1-yl diphosphate reductase: ispH (FXF46_00300).
8. Isopentenyl diphosphate <=> Dimethylallyl diphosphate. Reaction R01123. No gene is listed for this step.

De novo pyrimidine biosynthesis, glutamine (+ PRPP) => UMP (module M00051, partly present):
1. L-Glutamine <=> Carbamoyl phosphate. 2 ATP + L-Glutamine + HCO3- + H2O <=> 2 ADP + Orthophosphate + L-Glutamate + Carbamoyl phosphate (R00575, EC 6.3.5.5). Catalysed by carbamoyl-phosphate synthase large subunit: carB (FXF46_01230); carbamoyl-phosphate synthase small subunit: carA (FXF46_01225).
2. Carbamoyl phosphate <=> N-Carbamoyl-L-aspartate. Carbamoyl phosphate + L-Aspartate <=> Orthophosphate + N-Carbamoyl-L-aspartate (R01397, EC 2.1.3.2). Catalysed by aspartate carbamoyltransferase catalytic subunit: FXF46_06710.
3. N-Carbamoyl-L-aspartate <=> (S)-Dihydroorotate. (S)-Dihydroorotate + H2O <=> N-Carbamoyl-L-aspartate (R01993, EC 3.5.2.3). Catalysed by dihydroorotase: FXF46_06705, FXF46_10375.
4. (S)-Dihydroorotate <=> Orotate. (S)-Dihydroorotate + Quinone <=> Orotate + Hydroquinone (R01868, EC 1.3.5.2). Catalysed by dihydroorotate dehydrogenase: FXF46_02020.
5. Orotate + 5-Phospho-alpha-D-ribose 1-diphosphate <=> Orotidine 5'-phosphate. Orotidine 5'-phosphate + Diphosphate <=> Orotate + 5-Phospho-alpha-D-ribose 1-diphosphate (R01870, EC 2.4.2.10). Catalysed by orotate phosphoribosyltransferase: FXF46_10530.
6. Orotidine 5'-phosphate <=> UMP. Orotidine 5'-phosphate <=> UMP + CO2 (R00965, EC 4.1.1.23). Catalysed by orotidine-5'-phosphate decarboxylase: pyrF (FXF46_13705).

Thiamine biosynthesis, prokaryotes, AIR (+ DXP/glycine) => TMP/TPP (module M00895, partly present):
1. Sulfur-carrier protein <=> Adenylyl-[sulfur-carrier protein]. Reaction R07459. No gene is listed for this step.
2. Adenylyl-[sulfur-carrier protein] <=> Thiocarboxy-[sulfur-carrier protein]. Reaction R07461. No gene is listed for this step.
3. New starting compound: Glycine <=> Iminoglycine. Glycine + Oxygen <=> Iminoglycine + Hydrogen peroxide (R07463, EC 1.4.3.19). Catalysed by glycine oxidase: thiO (FXF46_14970).
4. 1-Deoxy-D-xylulose 5-phosphate + Iminoglycine + Thiocarboxy-[sulfur-carrier protein] <=> 2-[(2R,5Z)-2-Carboxy-4-methylthiazol-5(2H)-ylidene]ethyl phosphate. 1-Deoxy-D-xylulose 5-phosphate + Iminoglycine + Thiocarboxy-[sulfur-carrier protein] <=> 2-[(2R,5Z)-2-Carboxy-4-methylthiazol-5(2H)-ylidene]ethyl phosphate + Sulfur-carrier protein + 2 H2O (R10247, EC 2.8.1.10). Catalysed by thiazole synthase: FXF46_14980.
5. 2-[(2R,5Z)-2-Carboxy-4-methylthiazol-5(2H)-ylidene]ethyl phosphate <=> 2-(2-Carboxy-4-methylthiazol-5-yl)ethyl phosphate. Reaction R09977. No gene is listed for this step.
6. New starting compound: Aminoimidazole ribotide <=> 4-Amino-2-methyl-5-(phosphooxymethyl)pyrimidine. Aminoimidazole ribotide + S-Adenosyl-L-methionine <=> 4-Amino-2-methyl-5-(phosphooxymethyl)pyrimidine + 5'-Deoxyadenosine + L-Methionine + Formate + CO (R03472, EC 4.1.99.17). Catalysed by phosphomethylpyrimidine synthase: thiC (FXF46_08560).
7. 4-Amino-2-methyl-5-(phosphooxymethyl)pyrimidine <=> 4-Amino-5-hydroxymethyl-2-methylpyrimidine diphosphate. ATP + 4-Amino-2-methyl-5-(phosphooxymethyl)pyrimidine <=> ADP + 4-Amino-5-hydroxymethyl-2-methylpyrimidine diphosphate (R04509, EC 2.7.4.7). Catalysed by hydroxymethylpyrimidine/phosphomethylpyrimidine kinase: thiD (FXF46_08825).
8. 4-Amino-5-hydroxymethyl-2-methylpyrimidine diphosphate + 2-(2-Carboxy-4-methylthiazol-5-yl)ethyl phosphate <=> Thiamin monophosphate. 4-Amino-5-hydroxymethyl-2-methylpyrimidine diphosphate + 2-(2-Carboxy-4-methylthiazol-5-yl)ethyl phosphate <=> Thiamin monophosphate + Diphosphate + CO2 (R10712, EC 2.5.1.3). Catalysed by thiamine-phosphate pyrophosphorylase: FXF46_00745, FXF46_14985.
9. Thiamin monophosphate <=> Thiamin diphosphate. ATP + Thiamin monophosphate <=> ADP + Thiamin diphosphate (R00617, EC 2.7.4.16). Catalysed by thiamine-monophosphate kinase: thiL (FXF46_14830).

Ubiquinone biosynthesis, prokaryotes, chorismate (+ polyprenyl-PP) => ubiquinol (module M00117, partly present):
1. Chorismate <=> 4-Hydroxybenzoate. Reaction R01302. No gene is listed for this step.
2. 4-Hydroxybenzoate + all-trans-Polyprenyl diphosphate <=> 4-Hydroxy-3-polyprenylbenzoate. all-trans-Polyprenyl diphosphate + 4-Hydroxybenzoate <=> 4-Hydroxy-3-polyprenylbenzoate + Diphosphate (R05000, EC 2.5.1.39). Catalysed by 4-hydroxybenzoate polyprenyltransferase: ubiA (FXF46_10420).
3. 4-Hydroxy-3-polyprenylbenzoate <=> 2-Polyprenylphenol. Reaction R04985. No gene is listed for this step.
4. 2-Polyprenylphenol <=> 2-Polyprenyl-6-hydroxyphenol. Reaction R08768. No gene is listed for this step.
5. 2-Polyprenyl-6-hydroxyphenol <=> 2-Polyprenyl-6-methoxyphenol. 2-Polyprenyl-6-hydroxyphenol + S-Adenosyl-L-methionine <=> 2-Polyprenyl-6-methoxyphenol + S-Adenosyl-L-homocysteine (R08769, EC 2.1.1.222). Catalysed by 2-polyprenyl-6-hydroxyphenyl methylase / 3-demethylubiquinone-9 3-methyltransferase: ubiG (FXF46_15130).
6. 2-Polyprenyl-6-methoxyphenol <=> 2-Methoxy-6-all-trans-polyprenyl-1,4-benzoquinol. 2-Polyprenyl-6-methoxyphenol + Oxygen <=> 2-Methoxy-6-all-trans-polyprenyl-1,4-benzoquinol + H2O (R12658, EC 1.14.13.-). Catalysed by 2-octaprenyl-6-methoxyphenol hydroxylase: FXF46_04060.
7. 2-Methoxy-6-all-trans-polyprenyl-1,4-benzoquinol <=> 5-Methoxy-2-methyl-3-(all-trans-polyprenyl)benzene-1,4-diol. S-Adenosyl-L-methionine + 2-Methoxy-6-all-trans-polyprenyl-1,4-benzoquinol <=> S-Adenosyl-L-homocysteine + 5-Methoxy-2-methyl-3-(all-trans-polyprenyl)benzene-1,4-diol (R09737, EC 2.1.1.201). Catalysed by demethylmenaquinone methyltransferase / 2-methoxy-6-polyprenyl-1,4-benzoquinol methylase: FXF46_14910.
8. 5-Methoxy-2-methyl-3-(all-trans-polyprenyl)benzene-1,4-diol <=> 3-Demethylubiquinol. Reaction R12067. No gene is listed for this step.
9. 3-Demethylubiquinol <=> Ubiquinol. S-Adenosyl-L-methionine + 3-Demethylubiquinol <=> S-Adenosyl-L-homocysteine + Ubiquinol (R12657, EC 2.1.1.64). Catalysed by 2-polyprenyl-6-hydroxyphenyl methylase / 3-demethylubiquinone-9 3-methyltransferase: ubiG.

Pyridoxal phosphate biosynthesis, erythrose-4P => pyridoxal-P (module M00124, partly present):
1. D-Erythrose 4-phosphate <=> 4-Phospho-D-erythronate. Reaction R01825. No gene is listed for this step.
2. 4-Phospho-D-erythronate <=> 2-Oxo-3-hydroxy-4-phosphobutanoate. Reaction R04210. No gene is listed for this step.
3. 2-Oxo-3-hydroxy-4-phosphobutanoate <=> O-Phospho-4-hydroxy-L-threonine. O-Phospho-4-hydroxy-L-threonine + 2-Oxoglutarate <=> 2-Oxo-3-hydroxy-4-phosphobutanoate + L-Glutamate (R05085, EC 2.6.1.52). Catalysed by phosphoserine aminotransferase: FXF46_02895.
4. O-Phospho-4-hydroxy-L-threonine <=> 2-Amino-3-oxo-4-phosphonooxybutyrate. O-Phospho-4-hydroxy-L-threonine + NAD+ <=> 2-Amino-3-oxo-4-phosphonooxybutyrate + NADH + H+ (R05681, EC 1.1.1.262). Catalysed by 4-hydroxythreonine-4-phosphate dehydrogenase: pdxA (FXF46_13735).
5. 2-Amino-3-oxo-4-phosphonooxybutyrate <=> 3-Amino-2-oxopropyl phosphate. 2-Amino-3-oxo-4-phosphonooxybutyrate <=> 3-Amino-2-oxopropyl phosphate + CO2 (R07406, EC 1.1.1.262). Catalysed by 4-hydroxythreonine-4-phosphate dehydrogenase: pdxA.
6. 3-Amino-2-oxopropyl phosphate <=> Pyridoxine phosphate. 3-Amino-2-oxopropyl phosphate + 1-Deoxy-D-xylulose 5-phosphate <=> Pyridoxine phosphate + Orthophosphate + 2 H2O (R05838, EC 2.6.99.2). Catalysed by pyridoxine 5-phosphate synthase: FXF46_13740.
7. Pyridoxine phosphate <=> Pyridoxal phosphate. Pyridoxine phosphate + Oxygen <=> Hydrogen peroxide + Pyridoxal phosphate (R00278, EC 1.4.3.5). Catalysed by pyridoxamine 5'-phosphate oxidase: pdxH (FXF46_10480).

Purine degradation, xanthine => urea (module M00546, partly present):
1. Xanthine <=> Urate. Xanthine + NAD+ + H2O <=> Urate + NADH + H+ (R02103, EC 1.17.1.4). Catalysed by xanthine dehydrogenase YagR molybdenum-binding subunit: FXF46_12535; xanthine dehydrogenase small subunit: xdhA (FXF46_07220); xanthine dehydrogenase large subunit: xdhB (FXF46_07225); xanthine dehydrogenase YagT iron-sulfur-binding subunit: FXF46_12525.
2. Urate <=> 5-Hydroxyisourate. Urate + NADH + H+ + Oxygen <=> 5-Hydroxyisourate + NAD+ + H2O (R09514, EC 1.14.13.113). Catalysed by FAD-dependent urate hydroxylase: FXF46_04925.
3. 5-Hydroxyisourate <=> 5-Hydroxy-2-oxo-4-ureido-2,5-dihydro-1H-imidazole-5-carboxylate. 5-Hydroxyisourate + H2O <=> 5-Hydroxy-2-oxo-4-ureido-2,5-dihydro-1H-imidazole-5-carboxylate (R06601, EC 3.5.2.17). Catalysed by 5-hydroxyisourate hydrolase: uraH (FXF46_04910).
4. 5-Hydroxy-2-oxo-4-ureido-2,5-dihydro-1H-imidazole-5-carboxylate <=> (S)-Allantoin. 5-Hydroxy-2-oxo-4-ureido-2,5-dihydro-1H-imidazole-5-carboxylate <=> (S)-Allantoin + CO2 (R06604, EC 4.1.1.97). Catalysed by 2-oxo-4-hydroxy-4-carboxy-5-ureidoimidazoline decarboxylase: uraD (FXF46_04915).
5. (S)-Allantoin <=> Allantoate. (S)-Allantoin + H2O <=> Allantoate (R02425, EC 3.5.2.5). Catalysed by allantoinase: puuE (FXF46_04920).
6. Allantoate <=> Urea. Reaction R02422. No gene is listed for this step.

Nicotinate degradation, nicotinate => fumarate (module M00622, partly present):
1. Nicotinate <=> 6-Hydroxynicotinate. Nicotinate + H2O + 2 Ferricytochrome <=> 6-Hydroxynicotinate + 2 Ferrocytochrome + 2 H+ (R09473, EC 1.17.2.1). Catalysed by nicotinate dehydrogenase subunit A: FXF46_02590; nicotinate dehydrogenase subunit B: FXF46_02585.
2. 6-Hydroxynicotinate <=> 2,5-Dihydroxypyridine. 6-Hydroxynicotinate + NADH + Oxygen + H+ <=> 2,5-Dihydroxypyridine + NAD+ + CO2 + H2O (R08764, EC 1.14.13.114). Catalysed by 6-hydroxynicotinate 3-monooxygenase: FXF46_02595.
3. 2,5-Dihydroxypyridine <=> N-Formylmaleamic acid. 2,5-Dihydroxypyridine + Oxygen <=> N-Formylmaleamic acid (R09125, EC 1.13.11.9). Catalysed by 2,5-dihydroxypyridine 5,6-dioxygenase: FXF46_02575.
4. N-Formylmaleamic acid <=> Maleamate. N-Formylmaleamic acid + H2O <=> Maleamate + Formate (R09126, EC 3.5.1.106). Catalysed by N-formylmaleamate deformylase: FXF46_02565.
5. Maleamate <=> Maleic acid. Maleic acid + Ammonia <=> Maleamate + H2O (R03540, EC 3.5.1.107). Catalysed by maleamate amidohydrolase: FXF46_02570.
6. Maleic acid <=> Fumarate. Reaction R01087. No gene is listed for this step.

ADP-LDmanHep biosynthesis, sedoheptulose-7P => ADP-LDmanHep (module M00064, partly present):
1. Sedoheptulose 7-phosphate <=> D-glycero-beta-D-manno-Heptose 7-phosphate (R05645, EC 5.3.1.28). Catalysed by D-sedoheptulose 7-phosphate isomerase: FXF46_06835.
2. D-glycero-beta-D-manno-Heptose 7-phosphate <=> D-glycero-beta-D-manno-Heptose 1,7-bisphosphate. ATP + D-glycero-beta-D-manno-Heptose 7-phosphate <=> ADP + D-glycero-beta-D-manno-Heptose 1,7-bisphosphate (R05646, EC 2.7.1.167). Catalysed by D-beta-D-heptose 7-phosphate kinase / D-beta-D-heptose 1-phosphate adenosyltransferase: rfaE1 (FXF46_05475).
3. D-glycero-beta-D-manno-Heptose 1,7-bisphosphate <=> D-glycero-beta-D-manno-Heptose 1-phosphate. Reaction R05647. No gene is listed for this step.
4. D-glycero-beta-D-manno-Heptose 1-phosphate <=> ADP-D-glycero-beta-D-manno-heptose. ATP + D-glycero-beta-D-manno-Heptose 1-phosphate <=> Diphosphate + ADP-D-glycero-beta-D-manno-heptose (R05644, EC 2.7.7.70). Catalysed by D-beta-D-heptose 7-phosphate kinase / D-beta-D-heptose 1-phosphate adenosyltransferase: rfaE1.
5. ADP-D-glycero-beta-D-manno-heptose <=> ADP-L-glycero-beta-D-manno-heptose (R05176, EC 5.1.3.20). Catalysed by ADP-L-glycero-D-manno-heptose 6-epimerase: rfaD (FXF46_06140).

Assimilatory sulfate reduction, sulfate => H2S (module M00176, partly present):
1. Sulfate <=> Adenylyl sulfate. ATP + Sulfate <=> Diphosphate + Adenylyl sulfate (R00529, EC 2.7.7.4). Catalysed by bifunctional enzyme CysN/CysC: cysC (FXF46_05025); sulfate adenylyltransferase subunit 2: FXF46_05030.
2. Adenylyl sulfate <=> 3'-Phosphoadenylyl sulfate. ATP + Adenylyl sulfate <=> ADP + 3'-Phosphoadenylyl sulfate (R00509, EC 2.7.1.25). Catalysed by bifunctional enzyme CysN/CysC: cysC.
3. 3'-Phosphoadenylyl sulfate <=> Sulfite. Thioredoxin + 3'-Phosphoadenylyl sulfate <=> Thioredoxin disulfide + Sulfite + Adenosine 3',5'-bisphosphate (R02021, EC 1.8.4.8). Catalysed by phosphoadenosine phosphosulfate reductase: FXF46_05035.
4. Sulfite <=> Hydrogen sulfide. Hydrogen sulfide + 3 NADP+ + 3 H2O <=> Sulfite + 3 NADPH + 3 H+ (R00858, EC 1.8.1.2). Catalysed by sulfite reductase (NADPH) hemoprotein beta-component: FXF46_06320.

Trehalose biosynthesis, D-glucose-1P => trehalose (module M00565, partly present):
1. D-Glucose 1-phosphate <=> ADP-glucose. Reaction R00948. No gene is listed for this step.
2. ADP-glucose <=> Amylose. ADP-glucose + Amylose <=> ADP + Amylose (R02421, EC 2.4.1.21). Catalysed by starch synthase: glgA (FXF46_07250).
3. Amylose <=> Starch (R02110, EC 2.4.1.18). Catalysed by 1,4-alpha-glucan branching enzyme: glgB (FXF46_07245).
4. Starch <=> Maltodextrin. Starch + n H2O <=> (n+1) Maltodextrin (R11261, EC 3.2.1.68). Catalysed by isoamylase: glgX (FXF46_07255).
5. Maltodextrin <=> 1-alpha-D-[(1->4)-alpha-D-Glucosyl](n-1)-alpha-D-glucopyranoside. Reaction R01824. No gene is listed for this step.
6. 1-alpha-D-[(1->4)-alpha-D-Glucosyl](n-1)-alpha-D-glucopyranoside <=> alpha,alpha-Trehalose. 1-alpha-D-[(1->4)-alpha-D-Glucosyl](n-1)-alpha-D-glucopyranoside + H2O <=> alpha,alpha-Trehalose + Maltodextrin (R11256, EC 3.2.1.141). Catalysed by maltooligosyltrehalose trehalohydrolase: treZ (FXF46_07240).

Molybdenum cofactor biosynthesis, GTP => molybdenum cofactor (module M00880, partly present):
1. GTP <=> (8S)-3',8-Cyclo-7,8-dihydroguanosine 5'-triphosphate. GTP + S-Adenosyl-L-methionine + Reduced acceptor <=> (8S)-3',8-Cyclo-7,8-dihydroguanosine 5'-triphosphate + 5'-Deoxyadenosine + L-Methionine + Acceptor (R09394, EC 4.1.99.22). Catalysed by GTP 3',8-cyclase: moaA (FXF46_01885).
2. (8S)-3',8-Cyclo-7,8-dihydroguanosine 5'-triphosphate <=> Precursor Z. (8S)-3',8-Cyclo-7,8-dihydroguanosine 5'-triphosphate + H2O <=> Precursor Z + Diphosphate (R11372, EC 4.6.1.17). Catalysed by cyclic pyranopterin monophosphate synthase: moaC (FXF46_01880).
3. Precursor Z <=> Molybdopterin. Precursor Z + 2 Thiocarboxy-[sulfur-carrier protein] <=> Molybdopterin + 2 Sulfur-carrier protein (R09395, EC 2.8.1.12). Catalysed by molybdopterin synthase catalytic subunit: FXF46_01870.
4. Molybdopterin <=> Adenylated molybdopterin. Reaction R09726. No gene is listed for this step.
5. Adenylated molybdopterin <=> Molybdoenzyme molybdenum cofactor. Adenylated molybdopterin + Molybdate <=> Molybdoenzyme molybdenum cofactor + AMP + H2O (R09735, EC 2.10.1.1). Catalysed by molybdopterin molybdotransferase: FXF46_01890.

Adenine ribonucleotide degradation, AMP => Urate (module M00958, partly present):
1. AMP <=> IMP. Reaction R00181. No gene is listed for this step.
2. IMP <=> Inosine. Reaction R01126. No gene is listed for this step.
3. From the substrate of step 1: AMP <=> Adenosine. Reaction R00183. No gene is listed for this step.
4. Adenosine <=> Inosine. Adenosine + H2O <=> Inosine + Ammonia (R01560, EC 3.5.4.4). Catalysed by adenosine deaminase: FXF46_02955; purine-nucleoside/S-methyl-5'-thioadenosine phosphorylase / adenosine deaminase: pgeF.
5. Inosine <=> Hypoxanthine. Inosine + Orthophosphate <=> Hypoxanthine + alpha-D-Ribose 1-phosphate (R01863, EC 2.4.2.1). Catalysed by purine-nucleoside/S-methyl-5'-thioadenosine phosphorylase / adenosine deaminase: pgeF.
6. Hypoxanthine <=> Xanthine. Hypoxanthine + NAD+ + H2O <=> Xanthine + NADH + H+ (R01768, EC 1.17.1.4). Catalysed by xanthine dehydrogenase YagR molybdenum-binding subunit: FXF46_12535; xanthine dehydrogenase small subunit: xdhA; xanthine dehydrogenase large subunit: xdhB; xanthine dehydrogenase YagT iron-sulfur-binding subunit: FXF46_12525.
7. Xanthine <=> Urate. Reaction R02103 (FXF46_12535, xdhA, xdhB, FXF46_12525), as in step 1 of module M00546.

Phenylalanine biosynthesis, chorismate => phenylpyruvate => phenylalanine (module M00024, partly present):
1. Chorismate <=> Prephenate (R01715, EC 5.4.99.5). Catalysed by chorismate mutase: FXF46_10555.
2. Prephenate <=> Phenylpyruvate. Prephenate <=> Phenylpyruvate + H2O + CO2 (R01373, EC 4.2.1.51). Catalysed by prephenate dehydratase: FXF46_15255.
3. Phenylpyruvate <=> L-Phenylalanine. L-Phenylalanine + 2-Oxoglutarate <=> Phenylpyruvate + L-Glutamate (R00694, EC 2.6.1.1, 2.6.1.9). Catalysed by aspartate aminotransferase: FXF46_00355, FXF46_00360; histidinol-phosphate aminotransferase: FXF46_08875, FXF46_13805.

CMP-KDO biosynthesis, ribulose-5P => CMP-KDO (module M00063, partly present):
1. D-Ribulose 5-phosphate <=> D-Arabinose 5-phosphate. D-Arabinose 5-phosphate <=> D-Ribulose 5-phosphate (R01530, EC 5.3.1.13). Catalysed by arabinose-5-phosphate isomerase: FXF46_09435.
2. D-Arabinose 5-phosphate <=> 3-Deoxy-D-manno-octulosonate 8-phosphate. 3-Deoxy-D-manno-octulosonate 8-phosphate + Orthophosphate <=> Phosphoenolpyruvate + D-Arabinose 5-phosphate + H2O (R03254, EC 2.5.1.55). Catalysed by 2-dehydro-3-deoxyphosphooctonate aldolase (KDO 8-P synthase): kdsA (FXF46_13935).
3. 3-Deoxy-D-manno-octulosonate 8-phosphate <=> 3-Deoxy-D-manno-octulosonate. Reaction R03350. No gene is listed for this step.
4. 3-Deoxy-D-manno-octulosonate <=> CMP-3-deoxy-D-manno-octulosonate. CTP + 3-Deoxy-D-manno-octulosonate <=> Diphosphate + CMP-3-deoxy-D-manno-octulosonate (R03351, EC 2.7.7.38). Catalysed by 3-deoxy-manno-octulosonate cytidylyltransferase (CMP-KDO synthetase): FXF46_15260.

C1-unit interconversion, prokaryotes (module M00140, partly present):
1. Tetrahydrofolate <=> 5,10-Methylenetetrahydrofolate. 5,10-Methylenetetrahydrofolate + Glycine + H2O <=> Tetrahydrofolate + L-Serine (R00945, EC 2.1.2.1). Catalysed by glycine hydroxymethyltransferase: FXF46_14090.
2. 5,10-Methylenetetrahydrofolate <=> 5,10-Methenyltetrahydrofolate. 5,10-Methylenetetrahydrofolate + NADP+ <=> 5,10-Methenyltetrahydrofolate + NADPH (R01220, EC 1.5.1.5). Catalysed by methylenetetrahydrofolate dehydrogenase (NADP+) / methenyltetrahydrofolate cyclohydrolase: folD (FXF46_04295), folD (FXF46_11670), FXF46_13380, FXF46_13395.
3. 5,10-Methenyltetrahydrofolate <=> 10-Formyltetrahydrofolate. 5,10-Methenyltetrahydrofolate + H2O <=> 10-Formyltetrahydrofolate + H+ (R01655, EC 3.5.4.9). Catalysed by methylenetetrahydrofolate dehydrogenase (NADP+) / methenyltetrahydrofolate cyclohydrolase: folD, FXF46_13380, FXF46_13395.
4. 10-Formyltetrahydrofolate <=> Tetrahydrofolate. Reaction R00943. No gene is listed for this step.

Isoleucine biosynthesis, pyruvate => 2-oxobutanoate (module M00535, partly present):
1. Pyruvate <=> (R)-2-Methylmalate. Reaction R07399. No gene is listed for this step.
2. (R)-2-Methylmalate <=> 2-Methylmaleate. (R)-2-Methylmalate <=> 2-Methylmaleate + H2O (R03896, EC 4.2.1.35). Catalysed by 3-isopropylmalate/(R)-2-methylmalate dehydratase large subunit: leuC; 3-isopropylmalate/(R)-2-methylmalate dehydratase small subunit: leuD.
3. 2-Methylmaleate <=> D-erythro-3-Methylmalate. 2-Methylmaleate + H2O <=> D-erythro-3-Methylmalate (R03898, EC 4.2.1.35). Catalysed by 3-isopropylmalate/(R)-2-methylmalate dehydratase large subunit: leuC; 3-isopropylmalate/(R)-2-methylmalate dehydratase small subunit: leuD.
4. D-erythro-3-Methylmalate <=> 2-Oxobutanoate. 2-Oxobutanoate + CO2 + NADH + H+ <=> D-erythro-3-Methylmalate + NAD+ (R00994, EC 1.1.1.85). Catalysed by 3-isopropylmalate dehydrogenase: leuB.

Hydroxyproline degradation, trans-4-hydroxy-L-proline => 2-oxoglutarate (module M00948, partly present):
1. Hydroxyproline <=> cis-4-Hydroxy-D-proline (R03296, EC 5.1.1.8). Catalysed by 4-hydroxyproline epimerase: FXF46_11445.
2. cis-4-Hydroxy-D-proline <=> 1-Pyrroline-4-hydroxy-2-carboxylate. Reaction R11428. No gene is listed for this step.
3. 1-Pyrroline-4-hydroxy-2-carboxylate <=> 2,5-Dioxopentanoate. 1-Pyrroline-4-hydroxy-2-carboxylate + H2O <=> 2,5-Dioxopentanoate + Ammonia (R02280, EC 3.5.4.22). Catalysed by 1-pyrroline-4-hydroxy-2-carboxylate deaminase: FXF46_11435.
4. 2,5-Dioxopentanoate <=> 2-Oxoglutarate. 2,5-Dioxopentanoate + NADP+ + H2O <=> 2-Oxoglutarate + NADPH + H+ (R00264, EC 1.2.1.26, 1.2.1.3). Catalysed by aldehyde dehydrogenase (NAD+): FXF46_02350; 2,5-dioxopentanoate dehydrogenase: FXF46_11415.

Guanine ribonucleotide degradation, GMP => Urate (module M00959, partly present):
1. GMP <=> Guanosine. Reaction R01227. No gene is listed for this step.
2. Guanosine <=> Guanine. Guanosine + Orthophosphate <=> Guanine + alpha-D-Ribose 1-phosphate (R02147, EC 2.4.2.1). Catalysed by purine-nucleoside/S-methyl-5'-thioadenosine phosphorylase / adenosine deaminase: pgeF.
3. Guanine <=> Xanthine. Guanine + H2O <=> Xanthine + Ammonia (R01676, EC 3.5.4.3). Catalysed by guanine deaminase: guaD (FXF46_04900), FXF46_12860.
4. Xanthine <=> Urate. Reaction R02103 (FXF46_12535, xdhA, xdhB, FXF46_12525), as in step 1 of module M00546.

Thiamine salvage pathway, HMP/HET => TMP (module M00899, partly present):
1. 5-(2-Hydroxyethyl)-4-methylthiazole <=> 4-Methyl-5-(2-phosphooxyethyl)thiazole. Reaction R04448. No gene is listed for this step.
2. New starting compound: 4-Amino-5-hydroxymethyl-2-methylpyrimidine <=> 4-Amino-2-methyl-5-(phosphooxymethyl)pyrimidine. ATP + 4-Amino-5-hydroxymethyl-2-methylpyrimidine <=> ADP + 4-Amino-2-methyl-5-(phosphooxymethyl)pyrimidine (R03471, EC 2.7.1.49). Catalysed by hydroxymethylpyrimidine/phosphomethylpyrimidine kinase: thiD.
3. 4-Amino-2-methyl-5-(phosphooxymethyl)pyrimidine <=> 4-Amino-5-hydroxymethyl-2-methylpyrimidine diphosphate. Reaction R04509 (thiD), as in step 7 of module M00895.
4. 4-Amino-5-hydroxymethyl-2-methylpyrimidine diphosphate + 4-Methyl-5-(2-phosphooxyethyl)thiazole <=> Thiamin monophosphate. 4-Amino-5-hydroxymethyl-2-methylpyrimidine diphosphate + 4-Methyl-5-(2-phosphooxyethyl)thiazole <=> Diphosphate + Thiamin monophosphate (R03223, EC 2.5.1.3). Catalysed by thiamine-phosphate pyrophosphorylase: FXF46_00745, FXF46_14985.

C10-C20 isoprenoid biosynthesis, bacteria (module M00364, partly present):
1. Dimethylallyl diphosphate + Isopentenyl diphosphate <=> Geranyl diphosphate. Dimethylallyl diphosphate + Isopentenyl diphosphate <=> Diphosphate + Geranyl diphosphate (R01658, EC 2.5.1.1). Catalysed by farnesyl diphosphate synthase: FXF46_00850.
2. Geranyl diphosphate + Isopentenyl diphosphate <=> trans,trans-Farnesyl diphosphate. Geranyl diphosphate + Isopentenyl diphosphate <=> Diphosphate + trans,trans-Farnesyl diphosphate (R02003, EC 2.5.1.10). Catalysed by farnesyl diphosphate synthase: FXF46_00850.
3. trans,trans-Farnesyl diphosphate + Isopentenyl diphosphate <=> Geranylgeranyl diphosphate. Reaction R02061. No gene is listed for this step.

Galactose degradation, Leloir pathway, galactose => alpha-D-glucose-1P (module M00632, partly present):
1. D-Galactose <=> alpha-D-Galactose (R10619, EC 5.1.3.3). Catalysed by aldose 1-epimerase: FXF46_04075, FXF46_09820.
2. alpha-D-Galactose <=> alpha-D-Galactose 1-phosphate. Reaction R01092. No gene is listed for this step.
3. alpha-D-Galactose 1-phosphate + UDP-glucose <=> UDP-alpha-D-galactose + D-Glucose 1-phosphate. Reaction R00955. No gene is listed for this step.
4. UDP-alpha-D-galactose <=> UDP-glucose. UDP-glucose <=> UDP-alpha-D-galactose (R00291, EC 5.1.3.2). Catalysed by UDP-glucose 4-epimerase: galE (FXF46_05530), galE (FXF46_07510).

Glycogen degradation, glycogen => glucose-6P (module M00855, partly present):
1. Starch <=> D-Glucose 1-phosphate. Starch + Orthophosphate <=> Amylose + D-Glucose 1-phosphate (R02111, EC 2.4.1.1). Catalysed by glycogen phosphorylase: FXF46_13095.
2. D-Glucose 1-phosphate <=> D-Glucose 6-phosphate (R08639, EC 5.4.2.2). Catalysed by phosphoglucomutase: FXF46_04315.

GDP-D-Rha biosynthesis, GDP-Man => GDP-D-Rha (module M01018, partly present):
1. GDP-mannose <=> GDP-4-dehydro-6-deoxy-D-mannose. Reaction R00888. No gene is listed for this step.
2. GDP-4-dehydro-6-deoxy-D-mannose <=> GDP-6-deoxy-D-mannose. GDP-6-deoxy-D-mannose + NAD+ <=> GDP-4-dehydro-6-deoxy-D-mannose + NADH + H+ (R03397, EC 1.1.1.281). Catalysed by GDP-4-dehydro-6-deoxy-D-mannose reductase: FXF46_06825. Alternatively: GDP-6-deoxy-D-mannose + NADP+ <=> GDP-4-dehydro-6-deoxy-D-mannose + NADPH + H+ (R03399, EC 1.1.1.281). Catalysed by GDP-4-dehydro-6-deoxy-D-mannose reductase: FXF46_06825.

Further reactions:
- 3-Oxopropanoate <=> 3-Hydroxypropanoate. 3-Hydroxypropanoate + NADP+ <=> 3-Oxopropanoate + NADPH + H+ (R09289, EC 1.1.1.-). Catalysed by 3-hydroxypropanoate dehydrogenase: FXF46_04220; 3-hydroxy acid dehydrogenase / malonic semialdehyde reductase: FXF46_02840.
- Phosphoenolpyruvate <=> Oxaloacetate. Orthophosphate + Oxaloacetate <=> H2O + Phosphoenolpyruvate + CO2 (R00345, EC 4.1.1.31). Catalysed by phosphoenolpyruvate carboxylase: FXF46_15475.
- 2-Oxoglutarate <=> L-Glutamate. L-Glutamate + NADP+ + H2O <=> 2-Oxoglutarate + Ammonia + NADPH + H+ (R00248, EC 1.4.1.13). Catalysed by glutamate synthase (NADPH) large chain: gltB (FXF46_09460); glutamate synthase (NADPH) small chain: FXF46_09455.
